Synthesis and degradation of ketone bodies in an organism or community that the file does not name
Subsystem of 645463.109.PATRIC.KEGGprot.bhi (csbl/cdifficile_diet_interactions), a genome-scale metabolic model of an organism or community that the file does not name. It holds 3 reactions and 2 genes.
The model file names no subsystems; reactions are grouped by the subsystem or pathway that their identifiers have in BiGG, VMH, KEGG or MetaCyc, so a group may be only a fragment of its pathway.
Gene identifiers with a prefix, such as cdf:CD630_26790, appear to be sequence matches in KEGG and can belong to other species.

1. 3-Hydroxybutanoate:Nad+ Oxidoreductase, Glyoxysome (rxn34633_c), EC 1.1.1.30
   (R)-3-Hydroxybutanoate + NAD <=> Acetoacetate + NADH + H+  (cytosol)
   Genes: cdf:CD630_26790

2. Hydroxymethylglutaryl Coenzyme A Lyase (rxn27937_c), EC 4.1.3.4
   HMG-CoA => Acetyl-CoA + Acetoacetate  (cytosol)
   Genes: cdc:CD196_0747

3. Acetyl-Coa:Acetoacetyl-Coa C-Acetyltransferase (Thioester-Hydrolysing, Carboxymethyl-Forming) (rxn01454_c), EC 2.3.3.10, 4.1.3.5
   H2O + Acetyl-CoA + Acetoacetyl-CoA => CoA + H+ + HMG-CoA  (cytosol)

Genes: cdf:CD630_26790, cdc:CD196_0747